Transport, Outer Membrane Porin in an organism or community that the file does not name
Subsystem of ModelinRefCondition_pgp180_c (bgoli/cbmpy-dev), a genome-scale metabolic model of an organism or community that the file does not name. It holds 44 reactions.
The model file names no subsystems; reactions are grouped by the subsystem or pathway that their identifiers have in BiGG, VMH, KEGG or MetaCyc, so a group may be only a fragment of its pathway.

- Calcium [extracellular space] <=> Calcium [periplasm]. calcium (Ca+2) transport via diffusion (extracellular to periplasm) (EC 3.6.3.8), no gene assigned.
- L-Glutamate [extracellular space] <=> L-Glutamate [periplasm]. L-glutamate transport via diffusion (extracellular to periplasm), no gene assigned.
- Glycine [extracellular space] <=> Glycine [periplasm]. Glycine transport via diffusion (extracellular to periplasm), no gene assigned.
- L-Glutamine [extracellular space] <=> L-Glutamine [periplasm]. L-glutamine transport via diffusion (extracellular to periplasm), no gene assigned.
- Fe2+ [extracellular space] <=> Fe2+ [periplasm]. iron (II) transport via diffusion (extracellular to periplasm), no gene assigned.
- Molybdate [extracellular space] <=> Molybdate [periplasm]. molybdate transport via diffusion (extracellular to periplasm), no gene assigned.
- H2O [extracellular space] <=> H2O [periplasm]. H2O transport via diffusion (extracellular to periplasm), no gene assigned.
- H+ [extracellular space] <=> H+ [periplasm]. proton transport via diffusion (extracellular to periplasm), no gene assigned.
- L-Malate [extracellular space] <=> L-Malate [periplasm]. Malate transport via diffusion (extracellular to periplasm), no gene assigned.
- Pyruvate [extracellular space] <=> Pyruvate [periplasm]. pyruvate transport via diffusion (extracellular to periplasm), no gene assigned.
- 2-Oxoglutarate [extracellular space] <=> 2-Oxoglutarate [periplasm]. alpha-ketoglutarate transport via diffusion (extracellular to periplasm), no gene assigned.
- H2 [extracellular space] <=> H2 [periplasm]. hydrogen transport, no gene assigned.
- Sucrose [extracellular space] <=> Sucrose [periplasm]. sucrose transport transport via diffusion (extracellular to periplasm), no gene assigned.
- D-Glucose [extracellular space] <=> D-Glucose [periplasm]. glucose transport via diffusion (extracellular to periplasm), no gene assigned.
- L-Leucine [extracellular space] <=> L-Leucine [periplasm]. L-leucine transport via diffusion (extracellular to periplasm), no gene assigned.
- Cu2+ [extracellular space] <=> Cu2+ [periplasm]. copper (Cu+2) transport via diffusion (extracellular to periplasm), no gene assigned.
- L-Alanine [extracellular space] <=> L-Alanine [periplasm]. L-alanine transport via diffusion (extracellular to periplasm), no gene assigned.
- Ammonium [extracellular space] <=> Ammonium [periplasm]. ammonia transport via diffusion (extracellular to periplasm), no gene assigned.
- L-Arginine [extracellular space] <=> L-Arginine [periplasm]. L-arginine transport via diffusion (extracellular to periplasm), no gene assigned.
- Sulfate [extracellular space] <=> Sulfate [periplasm]. sulfate transport via diffusion (extracellular to periplasm), no gene assigned.
- Spermidine [extracellular space] <=> Spermidine [periplasm]. spermidine transport via diffusion (extracellular to periplasm), no gene assigned.
- L-Proline [extracellular space] <=> L-Proline [periplasm]. L-proline transport via diffusion (extracellular to periplasm), no gene assigned.
- Putrescine [extracellular space] <=> Putrescine [periplasm]. putrescine transport via diffusion (extracellular to periplasm), no gene assigned.
- Ethanol [extracellular space] <=> Ethanol [periplasm]. Ethanol transport via diffusion (extracellular to periplasm), no gene assigned.
- L-Histidine [extracellular space] <=> L-Histidine [periplasm]. L-histidine transport via diffusion (extracellular to periplasm), no gene assigned.
- O2 [extracellular space] <=> O2 [periplasm]. oxygen transport via diffusion (extracellular to periplasm), no gene assigned.
- Fe3+ [extracellular space] <=> Fe3+ [periplasm]. iron (III) transport via diffusion (extracellular to periplasm), no gene assigned.
- Acetate [extracellular space] <=> Acetate [periplasm]. acetate transport via diffusion (extracellular to periplasm), no gene assigned.
- Mn2+ [extracellular space] <=> Mn2+ [periplasm]. Manganese (Mn+2) transport via diffusion (extracellular to periplasm), no gene assigned.
- Sodium [extracellular space] <=> Sodium [periplasm]. sodium transport via diffusion (extracellular to periplasm), no gene assigned.
- L-Lysine [extracellular space] <=> L-Lysine [periplasm]. L-lysine transport via diffusion (extracellular to periplasm), no gene assigned.
- Urea [extracellular space] <=> Urea [periplasm]. Urea transport via diffusion (extracellular to periplasm), no gene assigned.
- Nitrate [extracellular space] <=> Nitrate [periplasm]. nitrate transport via diffusion (extracellular to periplasm), no gene assigned.
- Fumarate [extracellular space] <=> Fumarate [periplasm]. fumarate transport via diffusion (extracellular to periplasm), no gene assigned.
- D-Fructose [extracellular space] <=> D-Fructose [periplasm]. D-fructose transport via diffusion (extracellular to periplasm), no gene assigned.
- Co2+ [extracellular space] <=> Co2+ [periplasm]. cobalt (Co+2) transport via diffusion (extracellular to periplasm), no gene assigned.
- Succinate [extracellular space] <=> Succinate [periplasm]. succinate transport via diffusion (extracellular to periplasm), no gene assigned.
- Cyanate [extracellular space] <=> Cyanate [periplasm]. Cyanate transport via diffusion (extracellular to periplasm), no gene assigned.
- Phosphate [extracellular space] <=> Phosphate [periplasm]. phosphate transport via diffusion (extracellular to periplasm), no gene assigned.
- Citrate [extracellular space] <=> Citrate [periplasm]. citrate transport via diffusion (extracellular to periplasm), no gene assigned.
- L-Serine [extracellular space] <=> L-Serine [periplasm]. L-serine transport via diffusion (extracellular to periplasm), no gene assigned.
- CO2 [extracellular space] <=> CO2 [periplasm]. CO2 transport via diffusion (extracellular to periplasm), no gene assigned.
- Zinc [extracellular space] <=> Zinc [periplasm]. zinc (Zn+2) transport via diffusion (extracellular to periplasm), no gene assigned.
- magnesium [extracellular space] <=> magnesium [periplasm]. magnesium (Mg+2) transport via diffusion (extracellular to periplasm), no gene assigned.